One subsystem of KBase model GCF_000009085.1, a genome-scale metabolic model of Campylobacter jejuni subsp. jejuni NCTC 11168 = ATCC 700819: 5 reactions and 3 genes.
The model file names no subsystems; reactions are grouped by the subsystem or pathway that their identifiers have in BiGG, VMH, KEGG or MetaCyc, so a group may be only a fragment of its pathway.

1. ATP:propanoate adenylyltransferase, EC 6.2.1.1, 6.2.1.17
   PPi + Propionyladenylate => ATP + Propionate  (cytosol)
   Genes: acs [Cj1537c]

2. Propanoate:CoA ligase (ADP-forming), EC 6.2.1.13
   ATP + CoA + Propionate <=> ADP + Phosphate + Propionyl-CoA  (cytosol)
   Genes: acs [Cj1537c]

3. propanoyl-CoA:phosphate propanoyltransferase, EC 2.3.1.-, 2.3.1.222, 2.3.1.8
   Phosphate + Propionyl-CoA <=> CoA + Propionyl phosphate  (cytosol)
   Genes: pta [Cj0688]

4. ATP:propanoate phosphotransferase, EC 2.7.2.1, 2.7.2.15
   ATP + Propionate <=> ADP + Propionyl phosphate  (cytosol)
   Genes: ackA [Cj0689]

5. Propionyladenylate:CoA propionyltransferase, EC 6.2.1.1, 6.2.1.17
   CoA + Propionyladenylate => AMP + H+ + Propionyl-CoA  (cytosol)
   Genes: acs [Cj1537c]

Subsystem: Propanoate metabolism